AGORA2 Klebsiella pneumoniae subsp pneumoniae KPNIH5: Tyrosine metabolism
Organism: Klebsiella pneumoniae subsp pneumoniae KPNIH5
22 reactions and 57 genes.
Reactions are grouped by the subsystem they have in other AGORA2 strains.

- 3,4-Dihydroxymandelaldehyde + proton + Nicotinamide adenine dinucleotide - reduced <=> 3,4-Dihydroxyphenylethyleneglycol + Nicotinamide adenine dinucleotide in the cytoplasm. 3, 4-Dihydroxyphenylethyleneglycol:NAD+ Oxidoreductase (EC 1.1.1.1), encoded by KPNIH5_RS17800 or KPNIH5_RS05985 or WP_002904422.1 or KPNIH5_RS13930 or KPNIH5_RS0128715 or WP_004151164.1 or WP_004151427.1 or KPNIH5_RS03325 or WP_002901258.1 or KPNIH5_RS16390 or WP_004151585.1 or WP_002886990.1 or WP_002901714.1 or KPNIH5_RS21185.
- 3-Hydroxyphenylacetate + proton + Nicotinamide adenine dinucleotide - reduced + O2 => (3,4-dihydroxyphenyl)acetate + Water + Nicotinamide adenine dinucleotide in the cytoplasm. 3-Hydroxyphenylacetate,NADH:oxygen oxidoreductase (3-hydroxylating) (EC 1.14.13.3), encoded by WP_002887467.1 or KPNIH5_RS21395.
- (3,4-dihydroxyphenyl)acetate + O2 => 5-Carboxymethyl-2-hydroxymuconate semialdehyde + proton in the cytoplasm. 3,4-dihydroxyphenylacetate 2,3-dioxygenase (EC 1.13.11.15), encoded by KPNIH5_RS21425 or WP_002887492.1 or WP_002887492.1 or KPNIH5_RS21425.
- 5-Carboxymethyl-2-hydroxymuconate semialdehyde + Water + Nicotinamide adenine dinucleotide => 5-Carboxymethyl-2-hydroxymuconate + 2 proton + Nicotinamide adenine dinucleotide - reduced in the cytoplasm. 4 carboxy 2 hydroxymuconate 6 semialdehyde dehydrogenase (EC 1.1.1.312), encoded by KPNIH5_RS21430 or WP_002887494.1.
- 5-Carboxymethyl-2-hydroxymuconate <=> 5-Carboxy-2-oxohept-3-enedioate in the cytoplasm. 5 carboxymethyl 2 hydroxymuconate delta isomerase (EC 5.3.3.10), encoded by KPNIH5_RS21420.
- 5-Carboxy-2-oxohept-3-enedioate + proton => 2-Hydroxyhepta-2-4-dienedioate + Carbon dioxide in the cytoplasm. 5 carboxy 2 oxohept 3 enedioate decarboxylation (EC 4.1.1.68), encoded by KPNIH5_RS21440 or KPNIH5_RS21435.
- 2-Hydroxyhepta-2-4-dienedioate <=> 2-Oxohept-3-ene-1,7-dioate in the cytoplasm. 2-hydroxyhepta-2,4-diene-1,7-dioate isomerase (EC 4.1.1.68), encoded by KPNIH5_RS21440 or WP_002887498.1 or KPNIH5_RS21435 or WP_002887500.1.
- 2-Oxohept-3-ene-1,7-dioate + Water => 2,4-Dihydroxyhept-2-enedioate in the cytoplasm. 2-oxo-hept-3-ene-1,7-dioate hydratase (EC 4.2.1.-), encoded by KPNIH5_RS21415 or WP_002887487.1.
- 2,4-Dihydroxyhept-2-enedioate => Pyruvate + Succinic semialdehyde in the cytoplasm. 2,4-dihydroxyhept-2-ene-1,7-dioic acid aldolase (EC 4.1.2.52), encoded by KPNIH5_RS21410.
- L-dopachromate <=> 5,6-dihydroxyindole-2-carboxylate in the cytoplasm. Dopachrome Tautomerase (EC 5.3.3.12), encoded by KPNIH5_RS03115.
- L-Arogenate + Nicotinamide adenine dinucleotide <=> Carbon dioxide + Nicotinamide adenine dinucleotide - reduced + L-tyrosine in the cytoplasm. Arogenate dehydrogenase (NAD+) (EC 1.3.1.43), encoded by 1087444.3.2793_10_23.peg.
- S-Adenosyl-L-methionine + Nicotinamide adenine dinucleotide phosphate - reduced + L-tyrosine <=> 5-Deoxyadenosine + proton + Iminoglycine + L-methionine + Nicotinamide adenine dinucleotide phosphate + p-Cresol in the cytoplasm. 2-iminoacetate synthase, encoded by 1087444.3.4745.peg.
- 2-Oxoglutarate + L-tyrosine <=> 3-(4-hydroxyphenyl)pyruvate + L-glutamate in the cytoplasm. Tyrosine Transaminase (EC 2.6.1.1, 2.6.1.5, 2.6.1.57, 2.6.1.9), encoded by 1087444.3.15_21.peg or 1087444.3.1923_16.peg or 1087444.3.1927_21.peg or 1087444.3.2376_21.peg or 1087444.3.2591_16.peg or 1087444.3.2687_21.peg or 1087444.3.5276_20.peg or 1087444.3.5320_21.peg or 1087444.3.5321_21.peg or 1087444.3.582_21.peg or 1087444.3.895_21.peg or 1087444.3.913_21.peg.
- 3-(4-hydroxyphenyl)pyruvate + O2 => Carbon dioxide + homogentisate in the cytoplasm. 4-Hydroxyphenylpyruvate:Oxygen Oxidoreductase (EC 1.13.11.27), encoded by KPNIH5_RS13580 or WP_004151843.1 or WP_004151843.1 or KPNIH5_RS13580.
- 2 3-(4-hydroxyphenyl)pyruvate + O2 => 2 4-hydroxyphenylacetate + 2 Carbon dioxide in the cytoplasm. 4-Hydroxyphenylpyruvate:oxygen oxidoreductase (decarboxylating), encoded by WP_002896406.1.
- 4-hydroxyphenylacetate + proton + Nicotinamide adenine dinucleotide - reduced + O2 => (3,4-dihydroxyphenyl)acetate + Water + Nicotinamide adenine dinucleotide in the cytoplasm. 4-hydroxyphenylacetate,nadh[c]:oxygen oxidoreductase (3-hydroxylating) (EC 1.14.13.3), encoded by WP_002887467.1 or KPNIH5_RS21395.
- Maleylpyruvate <=> 3-Fumarylpyruvate in the cytoplasm. 3-Maleylpyruvate cis-trans-isomerase, encoded by WP_002891856.1 or WP_002920140.1.
- Nicotinamide adenine dinucleotide + Prephenate => 3-(4-hydroxyphenyl)pyruvate + Carbon dioxide + Nicotinamide adenine dinucleotide - reduced in the cytoplasm. prephenate dehydrogenase (EC 1.3.1.12), encoded by 1087444.3.2793_10_23.peg.
- Nicotinamide adenine dinucleotide phosphate + Prephenate => 3-(4-hydroxyphenyl)pyruvate + Carbon dioxide + Nicotinamide adenine dinucleotide phosphate - reduced in the cytoplasm. PrephenateNADP+ oxidoreductase(decarboxylating) (EC 1.3.1.13), encoded by KPNIH5_RS14015.
- ATP + proton + Protein tyrosine <=> Protein Tyrosine Phosphate + ADP in the cytoplasm. ATP:[protein]-L-tyrosine O-phosphotransferase (receptor-type), encoded by WP_004152838.1 or WP_002906026.1 or WP_004141189.1 or WP_002917727.1 or WP_002888340.1 or WP_004150925.1.
- S-Adenosyl-L-methionine + Tyramine => N-methyltyraminium + S-Adenosyl-L-homocysteine + proton in the cytoplasm. Catechol O-Methyltransferase (EC 2.1.1.6), encoded by KPNIH5_RS02015.
- Water + O2 + Tyramine => (4-hydroxyphenyl)acetaldehyde + Hydrogen peroxide + Ammonium in the cytoplasm. Tyramine:Oxygen Oxidoreductase (Deaminating) (Flavin-Containing) (Cytosol) (EC 1.4.3.21, 1.4.3.4, 1.4.9.2, 1.4.99.4), encoded by KPNIH5_RS18335.